Model Exported from COBRA Toolbox (emilpaulitz/PCM): MetaCyc:homocysteine and cysteine interconversion
Organism: an organism or community that the file does not name
4 reactions.

1. L-serine hydro-lyase (adding homocysteine; L-cystathionine-forming) (R01290), EC 4.2.1.22
   Homocysteine + Serine + 0.447296 prot_standard => H2O, water + Cystathionine  (chloroplast)
   Note: Evidence and GPR from Uniprot or BRENDA

2. L-serine hydro-lyase (adding homocysteine; L-cystathionine-forming) (reversible) (R01290_REV), EC 4.2.1.22
   H2O, water + Cystathionine + 0.447296 prot_standard => Homocysteine + Serine  (chloroplast)
   Note: Evidence and GPR from Uniprot or BRENDA

3. O-succinyl-L-homoserine succinate-lyase (adding cysteine) (reversible) (R03260_REV), EC 2.5.1.48
   Succinate + Cystathionine + 0.447296 prot_standard => Cysteine + O-Succinyl-L-homoserine  (chloroplast)
   Note: Imported from aragem model, gpr from Uniprot

4. O-succinyl-L-homoserine succinate-lyase (adding cysteine) (R03260), EC 2.5.1.48
   Cysteine + O-Succinyl-L-homoserine + 0.447296 prot_standard => Succinate + Cystathionine  (chloroplast)
   Note: Imported from aragem model, gpr from Uniprot